Organism: Rattus norvegicus
Category: Metabolic

Description
Phosphatidylethanolamines (PE) are a class of phospholipids that incorporate a phosphoric acid headgroup into a diacylglycerol backbone. They are the second most abundant phospholipid in eukaryotic cell membranes, and contrary to phosphatidylcholine, it is concentrated with phosphatidylserine in the cell membrane's inner leaflet. In the visualization, all enzymes that are dark green in colour are membrane-localized. The first pathway synthesizes phosphatidylethanolamine from ethanolamine via the Kennedy pathway. First, the cytosol-localized enzyme choline/ethanolamine kinase catalyzes the conversion of choline into phosphocholine. Second, choline-phosphate cytidylyltransferase, localized to the endoplasmic reticulum membrane, catalyzes the conversion of phosphocholine to CDP-choline. Last, choline/ethanolaminephosphotransferase catalyzes phosphatidylcholine biosynthesis from CDP-choline. It requires either magnesium or manganese ions as cofactors. Phosphatidylethanolamine is also synthesized from phosphatidylserine at the mitochondrial inner membrane by phosphatidylserine decarboxylase. Phosphatidylserine, itself, is synthesized using a base-exchange reaction with phosphatidylcholine. This reaction is catalyzed by phosphatidylserine synthase which is located in the endoplasmic reticulum membrane.

Proteins
Phosphatidylserine decarboxylase proenzyme, mitochondrial (Pisd, D3ZAW2); Phosphatidylserine synthase 1 (Ptdss1, Q5PQL5); Ethanolamine-phosphate cytidylyltransferase (Pcyt2, O88637); Choline kinase alpha (Chka, Q01134); Cholinephosphotransferase 1 (Chpt1, Q66H21)

Metabolites
Adenosine diphosphate; Adenosine triphosphate; CDP-Ethanolamine; Carbon dioxide; Choline; Cytidine monophosphate; Cytidine triphosphate; DG(18:0/20:0/0:0); Ethanolamine; Hydrogen Ion; L-Serine; O-Phosphoethanolamine; PC(18:0/20:0); PE(18:0/20:0); PS(18:0/20:0); Pyrophosphate

Steps
1. L-Serine + PC(18:0/20:0) => PS(18:0/20:0) + Choline; enzyme: Phosphatidylserine synthase 1 (Ptdss1); EC 2.7.8.-
2. Transport: PS(18:0/20:0) [Endoplasmic Reticulum Membrane] => PS(18:0/20:0) [Mitochondrial Inner Membrane]
3. PS(18:0/20:0) => PE(18:0/20:0) + Carbon dioxide; enzyme: Phosphatidylserine decarboxylase proenzyme, mitochondrial (Pisd)
4. Transport: PE(18:0/20:0) [Endoplasmic Reticulum Membrane] => PE(18:0/20:0) [Mitochondrial Inner Membrane]
5. Ethanolamine + Adenosine triphosphate => Adenosine diphosphate + Hydrogen Ion + O-Phosphoethanolamine; enzyme: Choline/ethanolamine kinase (Chka); EC 2.7.1.82
6. Cytidine triphosphate + O-Phosphoethanolamine => CDP-Ethanolamine + Pyrophosphate; enzyme: Ethanolamine-phosphate cytidylyltransferase (Pcyt2); EC 2.7.7.14
7. CDP-Ethanolamine + DG(18:0/20:0/0:0) => Cytidine monophosphate + PE(18:0/20:0); enzyme: Cholinephosphotransferase 1 (Chpt1)

Linked pathways
Phosphatidylcholine Biosynthesis via PC(18:0/20:0)

Pathway: Phosphatidylethanolamine Biosynthesis PE(18:0/20:0) (SMP0087622, PW088641)